One subsystem of 1165092.0 (lanl/friendlyNets), a genome-scale metabolic model of Lachnospiraceae bacterium JC7: 3 reactions and 2 genes.
The model file names no subsystems; reactions are grouped by the subsystem or pathway that their identifiers have in BiGG, VMH, KEGG or MetaCyc, so a group may be only a fragment of its pathway.

reaction | equation | compartment | EC | gene rule | PMID
GTP 7,8-8,9-dihydrolase | H2O + GTP → Formate + H+ + 7,8-Dihydroneopterin 3'-triphosphate | cytosol | 3.5.4.16 | ETP70912.1 or ETP71126.1 | -
1,4-dihydroxy-2-naphthoate octaprenyltransferase | 1-4-Dihydroxy-2-naphthoate + Farnesylfarnesylgeraniol → CO2 + PPi + 2-Demethylmenaquinol 8 | cytosol | 2.5.1.74 | - | -
5-demethylubiquinone-8 methyltransferase | S-Adenosyl-L-methionine + 2-Octaprenyl-3-methyl-5-hydroxy-6-methoxy-1,4-benzoquinone → S-Adenosyl-homocysteine + H+ + Ubiquinol-8 | cytosol | 2.1.1.64 | - | -

Subsystem: superpathway of chorismate metabolism